One subsystem of SRR9222265.asm1 (Gibbons-Lab/2021_microbiome_course_data), a genome-scale metabolic model of an organism or community that the file does not name: 18 reactions and 21 genes.
The model file names no subsystems; reactions are grouped by the subsystem or pathway that their identifiers have in BiGG, VMH, KEGG or MetaCyc, so a group may be only a fragment of its pathway.

1. Alkaline phosphatase  Dihydroneopterin, EC 3.1.3.1
   2-Amino-4-hydroxy-6-(erythro-1,2,3-trihydroxypropyl)dihydropteridine triphosphate + 3 H2O -> Dihydroneopterin + 2 H+ + 3 Phosphate  (cytosol)
   Genes: k141_1_454 or k141_221_87
   KEGG R04620; MetaNetX MNXR139295

2. Folate reductase, EC 1.5.1.3
   Folate + NADPH + H+ -> 7,8-Dihydrofolate + NADP+  (cytosol)
   Genes: k141_98_246
   Rhea 31103, 31104; KEGG R02236; MetaNetX MNXR97400

3. Formimidoyltransferase cyclodeaminase reversible, EC 4.3.1.4
   5-Formiminotetrahydrofolate + 2 H+ -> 5,10-Methenyltetrahydrofolate + Ammonium  (cytosol)
   Genes: k141_98_340
   Rhea 22736, 22737; KEGG R02302; MetaNetX MNXR99667

4. Methenyltetrahydrofolate cyclohydrolase, EC 1.5.1.15, 3.5.4.9
   H2O + 5,10-Methenyltetrahydrofolate <-> 10-Formyltetrahydrofolate + H+  (cytosol)
   Genes: k141_1_348 or k141_263_26 or k141_98_338
   Rhea 23700, 23701; KEGG R01655; MetaNetX MNXR101748

5. Formyltetrahydrofolate deformylase, EC 3.5.1.10
   10-Formyltetrahydrofolate + H2O -> Formate + H+ + 5,6,7,8-Tetrahydrofolate  (cytosol)
   Genes: k141_108_26
   Rhea 19833, 19834; KEGG R00944; MetaNetX MNXR99669

6. Formate-tetrahydrofolate ligase, EC 6.3.4.3
   ATP + Formate + 5,6,7,8-Tetrahydrofolate -> 10-Formyltetrahydrofolate + ADP + Phosphate  (cytosol)
   Genes: k141_1_348 or k141_263_26
   Rhea 20221, 20222; KEGG R00943; MetaNetX MNXR99672

7. Glycine Cleavage System, EC 1.4.4.2, 1.8.1.4, 2.1.2.10
   Glycine + NAD+ + 5,6,7,8-Tetrahydrofolate -> CO2 + 5,10-Methylenetetrahydrofolate + NADH + Ammonium  (cytosol)
   Genes: k141_221_96 or (k141_103_81 and k141_110_113 and k141_221_96) or (k141_103_81 and k141_110_113 and k141_128_82 and k141_221_96) or (k141_103_81 and k141_128_82 and k141_221_96 and k141_241_90)
   Rhea 27758, 27759; KEGG R01221; MetaNetX MNXR100330

8. Methylenetetrahydrofolate dehydrogenase (NADP), EC 1.5.1.5
   5,10-Methylenetetrahydrofolate + NADP+ <-> 5,10-Methenyltetrahydrofolate + NADPH  (cytosol)
   Genes: k141_1_348 or k141_263_26
   Rhea 22812, 22813; KEGG R01220; MetaNetX MNXR101749

9. Methenyltetrahydrofolate cyclohydrolase, EC 1.5.1.15, 3.5.4.9
   H2O + 5,10-Methenyltetrahydrofolate -> 10-Formyltetrahydrofolate + H+  (cytosol)
   Genes: k141_263_26
   Rhea 23700, 23701; KEGG R01655; MetaNetX MNXR101748

10. Tetrahydrofolate aminomethyltransferase, EC 2.1.2.10
   H2O + 5,10-Methenyltetrahydrofolate -> 5-Formyltetrahydrofolate + H+  (cytosol)
   Genes: k141_128_82 or k141_283_76
   Rhea 34767, 34768; KEGG R02300; MetaNetX MNXR99614

11. Aminomethyltransferase, EC 2.1.2.10
   5-Formyltetrahydrofolate + H+ -> H2O + 5,10-Methenyltetrahydrofolate  (cytosol)
   Genes: k141_128_82
   Rhea 34767, 34768; KEGG R02300; MetaNetX MNXR99614

12. 5 formethyltetrahydrofolate cyclo ligase, EC 6.3.3.2
   5-Formyltetrahydrofolate + ATP -> ADP + 5,10-Methenyltetrahydrofolate + Phosphate  (cytosol)
   Genes: k141_263_41
   Rhea 10488, 10489; KEGG R02301; MetaNetX MNXR99668

13. 5-Formyltetrahydrofolate, EC 2.1.2.5
   5-Formyltetrahydrofolate + L-Glutamate -> N-Formyl-L-glutamate + 5,6,7,8-Tetrahydrofolate  (cytosol)
   Genes: k141_98_340
   Rhea 23240, 23241; KEGG R03189; MetaNetX MNXR100282

14. Methylenetetrahydrofolate dehydrogenase  NAD, EC 1.5.1.15
   5,10-Methylenetetrahydrofolate + NAD+ -> 5,10-Methenyltetrahydrofolate + NADH  (cytosol)
   Genes: k141_263_26 or k141_263_55
   Rhea 22892, 22893; KEGG R01218; MetaNetX MNXR101750

15. 5 10 methylenetetrahydrofolatereductase  NADPH, EC 1.5.1.20
   2 H+ + 5,10-Methylenetetrahydrofolate + NADPH -> 5-Methyltetrahydrofolate + NADP+  (cytosol)
   Genes: k141_79_83
   Rhea 19817, 19818; KEGG R01224; MetaNetX MNXR101752

16. Glycolaldehyde dehydrogenase, EC 1.2.1.21
   Glycolaldehyde + H2O + NAD+ -> Glycolate + 2 H+ + NADH  (cytosol)
   Genes: k141_120_77
   Rhea 20001, 20002; KEGG R01333; MetaNetX MNXR100060

17. 2-amino-4-hydroxy-6-hydroxymethyldihydropteridine diphosphokinase
   2 Amino 4 hydroxy 6 hydroxymethyl 7 8 dihydropteridine + ATP -> 2 Amino 4 hydroxy 6 hydroxymethyl 7 8 dihydropteridine diphosphate + AMP + H+  (cytosol)
   Genes: k141_140_72 or k141_145_230 or k141_274_37
   MetaNetX MNXR138523

18. Dihydropteroate synthase, EC 2.5.1.15
   2 Amino 4 hydroxy 6 hydroxymethyl 7 8 dihydropteridine diphosphate + 4-Aminobenzoate -> Dihydropteroate + Diphosphate  (cytosol)
   Genes: k141_145_230
   MetaNetX MNXR143108

Genes: k141_1_454, k141_221_87, k141_145_230, k141_98_246, k141_128_82, k141_98_340, k141_263_41, k141_108_26, k141_1_348, k141_263_26, k141_120_77, k141_221_96, k141_103_81, k141_110_113, k141_241_90, k141_140_72, k141_274_37, k141_98_338, k141_263_55, k141_79_83, k141_283_76

Subsystem: Folate Metabolism